De Novo Triacylglycerol Biosynthesis TG(14:1(9Z)/20:2(11Z,14Z)/22:2(13Z,16Z)) (SMP0088644, PW089663)

Organism: Rattus norvegicus
Category: Metabolic

Description
A triglyceride (TG, triacylglycerol, TAG, or triacylglyceride) is an ester derived from glycerol and three fatty acids. Triglycerides are the main constituents of body fat in humans and other animals, as well as vegetable fat. They are also present in the blood to enable the bidirectional transference of adipose fat and blood glucose from the liver, and are a major component of human skin oils (Wikipedia). De novo biosynthesis of triglycerides is also known as the phosphatidic acid pathway, and it is mainly associated with the liver and adipose tissue. All membrane-localized enzymes are coloured dark green in the image. First, dihydroxyacetone phosphate (or glycerone phosphate) from glycolysis is used by the cytosolic enzyme glycerol-3-phosphate dehydrogenase [NAD(+)] to synthesize sn-glycerol 3-phosphate. Second, the mitochondrial outer membrane enzyme glycerol-3-phosphate acyltransferase esterifies an acyl-group to the sn-1 position of sn-glycerol 3-phosphate to form 1-acyl-sn-glycerol 3-phosphate (lysophosphatidic acid or LPA). The next three steps are localized to the endoplasmic reticulum membrane. The enzyme 1-acyl-sn-glycerol-3-phosphate acyltransferase converts LPA into phosphatidic acid (1,2-diacyl-sn-glycerol 3-phosphate) by esterifying an acyl-group to the sn-2 position of the glycerol backbone. Next, magnesium-dependent phosphatidate phosphatase catalyzes the conversion of phosphatidic acid into diacylglycerol. Last, the enzyme diacylglycerol O-acyltransferase synthesizes triacylglycerol from diacylglycerol and a fatty acyl-CoA.

Proteins
Glycerol-3-phosphate dehydrogenase [NAD(+)] (Gpd1l, D3ZAP9); Glycerol-3-phosphate acyltransferase 2, mitochondrial (Gpat2, D3ZI76); 1-acylglycerol-3-phosphate O-acyltransferase 1; Lipin 2; Diacylglycerol O-acyltransferase 1 (Dgat1, Q9ERM3)

Metabolites
Coenzyme A; DG(14:1(9Z)/20:2(11Z,14Z)/0:0); Dihydroxyacetone phosphate; Docosadienoyl-CoA; Eicosadienoyl-CoA; Glycerol 3-phosphate; Hydrogen Ion; LPA(14:1(9Z)/0:0); Myristoleoyl-CoA; NAD; NADH; PA(14:1(9Z)/20:2(11Z,14Z)); Phosphate; TG(14:1(9Z)/20:2(11Z,14Z)/22:2(13Z,16Z)); Water

Steps
1. NADH + Dihydroxyacetone phosphate + Hydrogen Ion => NAD + Glycerol 3-phosphate; catalyst: Glycerol-3-phosphate dehydrogenase [NAD(+)], cytoplasmic (Gpd1l)
2. Myristoleoyl-CoA + Glycerol 3-phosphate => Coenzyme A + LPA(14:1(9Z)/0:0); catalyst: Glycerol-3-phosphate acyltransferase 2, mitochondrial (Gpat2)
3. Transport: LPA(14:1(9Z)/0:0) [Mitochondrial Outer Membrane] => LPA(14:1(9Z)/0:0) [Endoplasmic Reticulum Membrane]
4. LPA(14:1(9Z)/0:0) + Eicosadienoyl-CoA => Coenzyme A + PA(14:1(9Z)/20:2(11Z,14Z)); catalyst: 1-acylglycerol-3-phosphate O-acyltransferase 1
5. PA(14:1(9Z)/20:2(11Z,14Z)) + Water => DG(14:1(9Z)/20:2(11Z,14Z)/0:0) + Phosphate; catalyst: Lipin 2
6. DG(14:1(9Z)/20:2(11Z,14Z)/0:0) + Docosadienoyl-CoA => Coenzyme A + TG(14:1(9Z)/20:2(11Z,14Z)/22:2(13Z,16Z)); catalyst: Diacylglycerol O-acyltransferase (Dgat1)

Linked pathways
Glycolysis via Dihydroxyacetone phosphate